Sulfur metabolism in Rhodotorula toruloides NP11
Subsystem of Rhodosporidium toruloides-GEM_v1.3.0 (ranaabarghout/kinGEMs), a genome-scale metabolic model of Rhodotorula toruloides NP11. It holds 18 reactions and 29 genes.
The model file names no subsystems; reactions are grouped by the subsystem or pathway that their identifiers have in BiGG, VMH, KEGG or MetaCyc, so a group may be only a fragment of its pathway.

1. O-acetylhomoserine (thiol)-lyase (r_0812), EC 2.5.1.47, 2.5.1.49
   methanethiol + O-acetyl-L-homoserine => acetate + H+ + L-methionine  (cytoplasm)
   Genes: RHTO_02616
   Note: Included by getModelFromHomology

2. sulfate adenylyltransferase (r_1025), EC 2.7.7.4
   ATP + H+ + sulphate => 5'-adenylyl sulfate + diphosphate  (cytoplasm)
   Genes: RHTO_04408
   Note: Included by getModelFromHomology

3. adenylyl-sulfate kinase (r_0154), EC 2.7.1.25
   5'-adenylyl sulfate + ATP => 3'-phospho-5'-adenylyl sulfate + ADP + H+  (cytoplasm)
   Genes: RHTO0S_04e07514g or RHTO_02079
   Note: Included by getModelFromHomology

4. phosphoadenylyl-sulfate reductase (thioredoxin) (r_0883), EC 1.8.4.8
   3'-phospho-5'-adenylyl sulfate + TRX1 => adenosine 3',5'-bismonophosphate + 2 H+ + sulphite + TRX1 disulphide  (cytoplasm)
   Genes: RHTO_03771 and RHTO_06542
   Note: Included by getModelFromHomology

5. 3',5'-bisphosphate nucleotidase (r_0032), EC 3.1.3.7
   adenosine 3',5'-bismonophosphate + H2O => AMP + phosphate  (cytoplasm)
   Genes: RHTO_03653
   Note: Included by getModelFromHomology

6. sulfite reductase (NADPH2) (r_1027), EC 1.8.1.2
   5 H+ + 3 NADPH + sulphite => 3 H2O + hydrogen sulfide + 3 NADP(+)  (cytoplasm)
   Genes: RHTO_06769 and RHTO_02113
   Note: Identified by MENECO to produce biomass components

7. cysteine synthase (r_0312), EC 2.5.1.47, 2.5.1.49
   hydrogen sulfide + O-acetyl-L-serine => acetate + H+ + L-cysteine  (cytoplasm)
   Genes: RHTO_02616
   Note: Included by getModelFromHomology

8. cystathionine gamma-synthase (r_0311), EC 2.5.1.48
   L-cysteine + O-acetyl-L-homoserine => acetate + H+ + L-cystathionine  (cytoplasm)
   Genes: RHTO_00815
   Note: Included by getModelFromHomology

9. O-acetylhomoserine (thiol)-lyase (r_0813), EC 2.5.1.47, 2.5.1.49
   hydrogen sulfide + O-acetyl-L-homoserine => acetate + H+ + L-homocysteine  (cytoplasm)
   Genes: RHTO_02616
   Note: Included by getModelFromHomology

10. 3'-Phospho-5'-adenylyl sulfate 3'-phosphohydrolase (y300064), EC 3.1.3.7
   3'-phospho-5'-adenylyl sulfate + H2O => 5'-adenylyl sulfate + phosphate  (cytoplasm)
   Genes: RHTO_03653
   Note: Included by getModelFromHomology

11. sulfate adenylyltransferase (ADP) (r_1026), EC 2.7.7.5, 2.7.7.53
   ADP + H+ + sulphate => 5'-adenylyl sulfate + phosphate  (cytoplasm)
   Genes: RHTO_02552
   Note: Identified from homology, manual curation

12. thiosulfate:cyanide sulfurtranserase (r_4326), EC 2.8.1.1, 2.8.1.-
   hydrogen cyanide + thiosulfate => H+ + sulphite + thiocyanate  (mitochondrion)
   Genes: RHTO_05136 or RHTO_06458
   Note: Included by getModelFromHomology

13. (R)-lactate:ferricytochrome-c 2-oxidoreductase (r_0001), EC 1.1.2.4, 1.1.99.-
   (R)-lactate [cytoplasm] + 2 ferricytochrome c [mitochondrion] => 2 ferrocytochrome c [mitochondrion] + pyruvate [cytoplasm]
   Genes: (RHTO_06352 and RHTO_05208) or (RHTO_05208 and RHTO_02645)
   Note: Included by getModelFromHomology

14. ferrocytochrome-c:hydrogen-peroxide oxidoreductase (r_0437), EC 1.11.1.5
   2 ferrocytochrome c + hydrogen peroxide => 2 ferricytochrome c + 2 H2O  (mitochondrion)
   Genes: RHTO_05208 and RHTO_06193
   Note: Included by getModelFromHomology

15. (R)-lactate:ferricytochrome-c 2-oxidoreductase (r_0002), EC 1.1.2.4, 1.1.99.-
   (R)-lactate + 2 ferricytochrome c => 2 ferrocytochrome c + pyruvate  (mitochondrion)
   Genes: RHTO_02645 and RHTO_05208
   Note: Included by getModelFromHomology

16. ferrocytochrome-c:oxygen oxidoreductase (r_0438), EC 1.9.3.1
   ferrocytochrome c [mitochondrion] + 1.266 H+ [mitochondrion] + 0.25 oxygen [mitochondrion] => ferricytochrome c [mitochondrion] + 0.633 H+ [cytoplasm] + 0.5 H2O [mitochondrion]
   Genes: COX1 and COX2 and COX3 and RHTO_00755 and RHTO_05208 and RHTO_04577 and RHTO_01605 and RHTO_03666 and RHTO_01854 and RHTO_06415 and RHTO_06298 and RHTO_04910
   Note: Identified from homology, manual curation

17. (S)-lactate:ferricytochrome-c 2-oxidoreductase (r_0004), EC 1.1.2.3
   (S)-lactate [cytoplasm] + 2 ferricytochrome c [mitochondrion] => 2 ferrocytochrome c [mitochondrion] + pyruvate [cytoplasm]
   Genes: RHTO_05208 and RHTO_00251
   Note: Included by getModelFromHomology

18. ubiquinol:ferricytochrome c reductase (r_0439), EC 1.10.2.2
   2 ferricytochrome c [mitochondrion] + 1.266 H+ [mitochondrion] + ubiquinol-6 [mitochondrion] => 2 ferrocytochrome c [mitochondrion] + 2.532 H+ [cytoplasm] + ubiquinone-6 [mitochondrion]
   Note: Modeling reaction required for intercellular transport, gene unknown